BiGGr 562_46737: Purine metabolism
Organism: Escherichia coli (genome 562.46737)
3 reactions and 2 genes.
The model file names no subsystems; reactions are grouped by the subsystem or pathway that their identifiers have in BiGG, VMH, KEGG or MetaCyc, so a group may be only a fragment of its pathway.

- GTP(4-) => 3',5'-cyclic GMP(1-) + diphosphate(3-) in the cytosol. guanylate cyclase (EC 4.6.1.1, 4.6.1.2), no gene assigned.
- guanosine 3'-diphosphate 5'-triphosphate(7-) + water => hydron + hydrogenphosphate + guanosine 3',5'-bis(diphosphate)(6-) in the cytosol. guanosine-5'-triphosphate,3'-diphosphate diphosphatase (EC 3.6.1.11, 3.6.1.40), encoded by BNDDDPBB_05314.
- guanine + water + hydron => ammonium + 7H-xanthine in the cytosol. guanine deaminase (EC 3.5.4.3), encoded by BNDDDPBB_00929.